One subsystem of pcSecYeast_NG (edkerk/pcSecYeastSpecies), a genome-scale metabolic model of Saccharomyces cerevisiae S288C: 9715 reactions and 290 genes (part 7 of 43).
The model file names no subsystems; reactions are grouped by the subsystem or pathway that their identifiers have in BiGG, VMH, KEGG or MetaCyc, so a group may be only a fragment of its pathway.

reaction | equation | compartment | EC | gene rule | PMID
phosphatidate (1-18:1, 2-16:1) [endoplasmic reticulum membrane] SLIME rxn | phosphatidate (1-18:1, 2-16:1) [endoplasmic reticulum membrane] => 0.254413 C16:1 chain [cytoplasm] + 0.282467 C18:1 chain [cytoplasm] + 0.672924 phosphatidate backbone [endoplasmic reticulum membrane] | several | - | - | -
1-phosphatidyl-1D-myo-inositol 4-phosphate (1-16:0, 2-16:1) transport, cell envelope-ER membrane | 1-phosphatidyl-1D-myo-inositol 4-phosphate (1-16:0, 2-16:1) [cell envelope] <=> 1-phosphatidyl-1D-myo-inositol 4-phosphate (1-16:0, 2-16:1) [endoplasmic reticulum membrane] | several | - | - | -
1-phosphatidyl-1D-myo-inositol 4-phosphate (1-16:1, 2-16:1) transport, cell envelope-ER membrane | 1-phosphatidyl-1D-myo-inositol 4-phosphate (1-16:1, 2-16:1) [cell envelope] <=> 1-phosphatidyl-1D-myo-inositol 4-phosphate (1-16:1, 2-16:1) [endoplasmic reticulum membrane] | several | - | - | -
1-phosphatidyl-1D-myo-inositol 4-phosphate (1-18:0, 2-16:1) transport, cell envelope-ER membrane | 1-phosphatidyl-1D-myo-inositol 4-phosphate (1-18:0, 2-16:1) [cell envelope] <=> 1-phosphatidyl-1D-myo-inositol 4-phosphate (1-18:0, 2-16:1) [endoplasmic reticulum membrane] | several | - | - | -
1-phosphatidyl-1D-myo-inositol 4-phosphate (1-18:1, 2-16:1) transport, cell envelope-ER membrane | 1-phosphatidyl-1D-myo-inositol 4-phosphate (1-18:1, 2-16:1) [cell envelope] <=> 1-phosphatidyl-1D-myo-inositol 4-phosphate (1-18:1, 2-16:1) [endoplasmic reticulum membrane] | several | - | - | -
1-phosphatidyl-1D-myo-inositol 4-phosphate (1-16:0, 2-18:1) transport, cell envelope-ER membrane | 1-phosphatidyl-1D-myo-inositol 4-phosphate (1-16:0, 2-18:1) [cell envelope] <=> 1-phosphatidyl-1D-myo-inositol 4-phosphate (1-16:0, 2-18:1) [endoplasmic reticulum membrane] | several | - | - | -
1-phosphatidyl-1D-myo-inositol 4-phosphate (1-16:1, 2-18:1) transport, cell envelope-ER membrane | 1-phosphatidyl-1D-myo-inositol 4-phosphate (1-16:1, 2-18:1) [cell envelope] <=> 1-phosphatidyl-1D-myo-inositol 4-phosphate (1-16:1, 2-18:1) [endoplasmic reticulum membrane] | several | - | - | -
1-phosphatidyl-1D-myo-inositol 4-phosphate (1-18:0, 2-18:1) transport, cell envelope-ER membrane | 1-phosphatidyl-1D-myo-inositol 4-phosphate (1-18:0, 2-18:1) [cell envelope] <=> 1-phosphatidyl-1D-myo-inositol 4-phosphate (1-18:0, 2-18:1) [endoplasmic reticulum membrane] | several | - | - | -
1-phosphatidyl-1D-myo-inositol 4-phosphate (1-18:1, 2-18:1) transport, cell envelope-ER membrane | 1-phosphatidyl-1D-myo-inositol 4-phosphate (1-18:1, 2-18:1) [cell envelope] <=> 1-phosphatidyl-1D-myo-inositol 4-phosphate (1-18:1, 2-18:1) [endoplasmic reticulum membrane] | several | - | - | -
1-phosphatidyl-1D-myo-inositol 4,5-bisphosphate (1-16:0, 2-16:1) transport, cell envelope-ER membrane | 1-phosphatidyl-1D-myo-inositol 4,5-bisphosphate (1-16:0, 2-16:1) [cell envelope] <=> 1-phosphatidyl-1D-myo-inositol 4,5-bisphosphate (1-16:0, 2-16:1) [endoplasmic reticulum membrane] | several | - | - | -
1-phosphatidyl-1D-myo-inositol 4,5-bisphosphate (1-16:1, 2-16:1) transport, cell envelope-ER membrane | 1-phosphatidyl-1D-myo-inositol 4,5-bisphosphate (1-16:1, 2-16:1) [cell envelope] <=> 1-phosphatidyl-1D-myo-inositol 4,5-bisphosphate (1-16:1, 2-16:1) [endoplasmic reticulum membrane] | several | - | - | -
1-phosphatidyl-1D-myo-inositol 4,5-bisphosphate (1-18:0, 2-16:1) transport, cell envelope-ER membrane | 1-phosphatidyl-1D-myo-inositol 4,5-bisphosphate (1-18:0, 2-16:1) [cell envelope] <=> 1-phosphatidyl-1D-myo-inositol 4,5-bisphosphate (1-18:0, 2-16:1) [endoplasmic reticulum membrane] | several | - | - | -
1-phosphatidyl-1D-myo-inositol 4,5-bisphosphate (1-18:1, 2-16:1) transport, cell envelope-ER membrane | 1-phosphatidyl-1D-myo-inositol 4,5-bisphosphate (1-18:1, 2-16:1) [cell envelope] <=> 1-phosphatidyl-1D-myo-inositol 4,5-bisphosphate (1-18:1, 2-16:1) [endoplasmic reticulum membrane] | several | - | - | -
1-phosphatidyl-1D-myo-inositol 4,5-bisphosphate (1-16:0, 2-18:1) transport, cell envelope-ER membrane | 1-phosphatidyl-1D-myo-inositol 4,5-bisphosphate (1-16:0, 2-18:1) [cell envelope] <=> 1-phosphatidyl-1D-myo-inositol 4,5-bisphosphate (1-16:0, 2-18:1) [endoplasmic reticulum membrane] | several | - | - | -
1-phosphatidyl-1D-myo-inositol 4,5-bisphosphate (1-16:1, 2-18:1) transport, cell envelope-ER membrane | 1-phosphatidyl-1D-myo-inositol 4,5-bisphosphate (1-16:1, 2-18:1) [cell envelope] <=> 1-phosphatidyl-1D-myo-inositol 4,5-bisphosphate (1-16:1, 2-18:1) [endoplasmic reticulum membrane] | several | - | - | -
1-phosphatidyl-1D-myo-inositol 4,5-bisphosphate (1-18:0, 2-18:1) transport, cell envelope-ER membrane | 1-phosphatidyl-1D-myo-inositol 4,5-bisphosphate (1-18:0, 2-18:1) [cell envelope] <=> 1-phosphatidyl-1D-myo-inositol 4,5-bisphosphate (1-18:0, 2-18:1) [endoplasmic reticulum membrane] | several | - | - | -
1-phosphatidyl-1D-myo-inositol 4,5-bisphosphate (1-18:1, 2-18:1) transport, cell envelope-ER membrane | 1-phosphatidyl-1D-myo-inositol 4,5-bisphosphate (1-18:1, 2-18:1) [cell envelope] <=> 1-phosphatidyl-1D-myo-inositol 4,5-bisphosphate (1-18:1, 2-18:1) [endoplasmic reticulum membrane] | several | - | - | -
zymosteryl palmitoleate transport, ER membrane-cell envelope | zymosteryl palmitoleate [endoplasmic reticulum membrane] <=> zymosteryl palmitoleate [cell envelope] | several | - | - | -
zymosteryl oleate transport, ER membrane-cell envelope | zymosteryl oleate [endoplasmic reticulum membrane] <=> zymosteryl oleate [cell envelope] | several | - | - | -
phosphate transport, ER-ER membrane | phosphate [endoplasmic reticulum] => phosphate [endoplasmic reticulum membrane] | several | - | - | -
1-phosphatidyl-1D-myo-inositol 3-phosphate (1-16:0, 2-16:1) transport, vacuolar membrane-Golgi membrane | 1-phosphatidyl-1D-myo-inositol 3-phosphate (1-16:0, 2-16:1) [vacuolar membrane] <=> 1-phosphatidyl-1D-myo-inositol 3-phosphate (1-16:0, 2-16:1) [Golgi membrane] | several | - | - | -
1-phosphatidyl-1D-myo-inositol 3-phosphate (1-16:1, 2-16:1) transport, vacuolar membrane-Golgi membrane | 1-phosphatidyl-1D-myo-inositol 3-phosphate (1-16:1, 2-16:1) [vacuolar membrane] <=> 1-phosphatidyl-1D-myo-inositol 3-phosphate (1-16:1, 2-16:1) [Golgi membrane] | several | - | - | -
1-phosphatidyl-1D-myo-inositol 3-phosphate (1-18:0, 2-16:1) transport, vacuolar membrane-Golgi membrane | 1-phosphatidyl-1D-myo-inositol 3-phosphate (1-18:0, 2-16:1) [vacuolar membrane] <=> 1-phosphatidyl-1D-myo-inositol 3-phosphate (1-18:0, 2-16:1) [Golgi membrane] | several | - | - | -
1-phosphatidyl-1D-myo-inositol 3-phosphate (1-18:1, 2-16:1) transport, vacuolar membrane-Golgi membrane | 1-phosphatidyl-1D-myo-inositol 3-phosphate (1-18:1, 2-16:1) [vacuolar membrane] <=> 1-phosphatidyl-1D-myo-inositol 3-phosphate (1-18:1, 2-16:1) [Golgi membrane] | several | - | - | -
1-phosphatidyl-1D-myo-inositol 3-phosphate (1-16:0, 2-18:1) transport, vacuolar membrane-Golgi membrane | 1-phosphatidyl-1D-myo-inositol 3-phosphate (1-16:0, 2-18:1) [vacuolar membrane] <=> 1-phosphatidyl-1D-myo-inositol 3-phosphate (1-16:0, 2-18:1) [Golgi membrane] | several | - | - | -
1-phosphatidyl-1D-myo-inositol 3-phosphate (1-16:1, 2-18:1) transport, vacuolar membrane-Golgi membrane | 1-phosphatidyl-1D-myo-inositol 3-phosphate (1-16:1, 2-18:1) [vacuolar membrane] <=> 1-phosphatidyl-1D-myo-inositol 3-phosphate (1-16:1, 2-18:1) [Golgi membrane] | several | - | - | -
1-phosphatidyl-1D-myo-inositol 3-phosphate (1-18:0, 2-18:1) transport, vacuolar membrane-Golgi membrane | 1-phosphatidyl-1D-myo-inositol 3-phosphate (1-18:0, 2-18:1) [vacuolar membrane] <=> 1-phosphatidyl-1D-myo-inositol 3-phosphate (1-18:0, 2-18:1) [Golgi membrane] | several | - | - | -
1-phosphatidyl-1D-myo-inositol 3-phosphate (1-18:1, 2-18:1) transport, vacuolar membrane-Golgi membrane | 1-phosphatidyl-1D-myo-inositol 3-phosphate (1-18:1, 2-18:1) [vacuolar membrane] <=> 1-phosphatidyl-1D-myo-inositol 3-phosphate (1-18:1, 2-18:1) [Golgi membrane] | several | - | - | -
1-phosphatidyl-1D-myo-inositol 3,5-bisphosphate (1-16:0, 2-16:1) transport, vacuolar membrane-cell envelope | 1-phosphatidyl-1D-myo-inositol 3,5-bisphosphate (1-16:0, 2-16:1) [vacuolar membrane] <=> 1-phosphatidyl-1D-myo-inositol 3,5-bisphosphate (1-16:0, 2-16:1) [cell envelope] | several | - | - | -
1-phosphatidyl-1D-myo-inositol 3,5-bisphosphate (1-16:1, 2-16:1) transport, vacuolar membrane-cell envelope | 1-phosphatidyl-1D-myo-inositol 3,5-bisphosphate (1-16:1, 2-16:1) [vacuolar membrane] <=> 1-phosphatidyl-1D-myo-inositol 3,5-bisphosphate (1-16:1, 2-16:1) [cell envelope] | several | - | - | -
1-phosphatidyl-1D-myo-inositol 3,5-bisphosphate (1-18:0, 2-16:1) transport, vacuolar membrane-cell envelope | 1-phosphatidyl-1D-myo-inositol 3,5-bisphosphate (1-18:0, 2-16:1) [vacuolar membrane] <=> 1-phosphatidyl-1D-myo-inositol 3,5-bisphosphate (1-18:0, 2-16:1) [cell envelope] | several | - | - | -
1-phosphatidyl-1D-myo-inositol 3,5-bisphosphate (1-18:1, 2-16:1) transport, vacuolar membrane-cell envelope | 1-phosphatidyl-1D-myo-inositol 3,5-bisphosphate (1-18:1, 2-16:1) [vacuolar membrane] <=> 1-phosphatidyl-1D-myo-inositol 3,5-bisphosphate (1-18:1, 2-16:1) [cell envelope] | several | - | - | -
1-phosphatidyl-1D-myo-inositol 3,5-bisphosphate (1-16:0, 2-18:1) transport, vacuolar membrane-cell envelope | 1-phosphatidyl-1D-myo-inositol 3,5-bisphosphate (1-16:0, 2-18:1) [vacuolar membrane] <=> 1-phosphatidyl-1D-myo-inositol 3,5-bisphosphate (1-16:0, 2-18:1) [cell envelope] | several | - | - | -
1-phosphatidyl-1D-myo-inositol 3,5-bisphosphate (1-16:1, 2-18:1) transport, vacuolar membrane-cell envelope | 1-phosphatidyl-1D-myo-inositol 3,5-bisphosphate (1-16:1, 2-18:1) [vacuolar membrane] <=> 1-phosphatidyl-1D-myo-inositol 3,5-bisphosphate (1-16:1, 2-18:1) [cell envelope] | several | - | - | -
1-phosphatidyl-1D-myo-inositol 3,5-bisphosphate (1-18:0, 2-18:1) transport, vacuolar membrane-cell envelope | 1-phosphatidyl-1D-myo-inositol 3,5-bisphosphate (1-18:0, 2-18:1) [vacuolar membrane] <=> 1-phosphatidyl-1D-myo-inositol 3,5-bisphosphate (1-18:0, 2-18:1) [cell envelope] | several | - | - | -
1-phosphatidyl-1D-myo-inositol 3,5-bisphosphate (1-18:1, 2-18:1) transport, vacuolar membrane-cell envelope | 1-phosphatidyl-1D-myo-inositol 3,5-bisphosphate (1-18:1, 2-18:1) [vacuolar membrane] <=> 1-phosphatidyl-1D-myo-inositol 3,5-bisphosphate (1-18:1, 2-18:1) [cell envelope] | several | - | - | -
H+ transport, mitochondrion-mitochondrial membrane | H+ [mitochondrion] <=> H+ [mitochondrial membrane] | several | - | - | -
CMP transport, mitochondrion-mitochondrial membrane | CMP [mitochondrion] => CMP [mitochondrial membrane] | several | - | RIM2 | -
CMP transport, mitochondrion-mitochondrial membrane | CMP [mitochondrial membrane] => CMP [mitochondrion] | several | - | RIM2 | -
phosphate transport, mitochondrion-mitochondrial membrane | phosphate [mitochondrion] => phosphate [mitochondrial membrane] | several | - | PIC2 | -
phosphate transport, mitochondrion-mitochondrial membrane | phosphate [mitochondrial membrane] => phosphate [mitochondrion] | several | - | PIC2 | -
phosphate transport, mitochondrion-mitochondrial membrane | phosphate [mitochondrion] => phosphate [mitochondrial membrane] | several | - | MIR1 | -
phosphate transport, mitochondrion-mitochondrial membrane | phosphate [mitochondrial membrane] => phosphate [mitochondrion] | several | - | MIR1 | -
phosphate transport, mitochondrion-mitochondrial membrane | phosphate [mitochondrion] => phosphate [mitochondrial membrane] | several | - | DIC1 | -
phosphate transport, mitochondrion-mitochondrial membrane | phosphate [mitochondrial membrane] => phosphate [mitochondrion] | several | - | DIC1 | -
diphosphate transport, mitochondrion-mitochondrial membrane | diphosphate [mitochondrion] <=> diphosphate [mitochondrial membrane] | several | - | - | -
ergosteryl palmitoleate [endoplasmic reticulum membrane] SLIME rxn | ergosteryl palmitoleate [endoplasmic reticulum membrane] => 0.254413 C16:1 chain [cytoplasm] + 0.633054 ergosterol ester backbone [endoplasmic reticulum membrane] | several | - | - | -
ergosterol ester transport, ER membrane-cytoplasm | ergosterol ester backbone [endoplasmic reticulum membrane] <=> ergosterol ester backbone [cytoplasm] | several | - | - | -
ergosteryl oleate [endoplasmic reticulum membrane] SLIME rxn | ergosteryl oleate [endoplasmic reticulum membrane] => 0.282467 C18:1 chain [cytoplasm] + 0.661108 ergosterol ester backbone [endoplasmic reticulum membrane] | several | - | - | -
phosphatidylcholine (1-16:0, 2-16:1) [endoplasmic reticulum membrane] SLIME rxn | phosphatidylcholine (1-16:0, 2-16:1) [endoplasmic reticulum membrane] => 0.256429 C16:0 chain [cytoplasm] + 0.254413 C16:1 chain [cytoplasm] + 0.732035 phosphatidylcholine backbone [endoplasmic reticulum membrane] | several | - | - | -
phosphatidylcholine transport, ER membrane-cytoplasm | phosphatidylcholine backbone [endoplasmic reticulum membrane] <=> phosphatidylcholine backbone [cytoplasm] | several | - | - | -
phosphatidylcholine (1-16:1, 2-16:1) [endoplasmic reticulum membrane] SLIME rxn | phosphatidylcholine (1-16:1, 2-16:1) [endoplasmic reticulum membrane] => 0.508826 C16:1 chain [cytoplasm] + 0.730019 phosphatidylcholine backbone [endoplasmic reticulum membrane] | several | - | - | -
phosphatidylcholine (1-18:0, 2-16:1) [endoplasmic reticulum membrane] SLIME rxn | phosphatidylcholine (1-18:0, 2-16:1) [endoplasmic reticulum membrane] => 0.284483 C18:0 chain [cytoplasm] + 0.254413 C16:1 chain [cytoplasm] + 0.744089 phosphatidylcholine backbone [endoplasmic reticulum membrane] | several | - | - | -
phosphatidylcholine (1-18:1, 2-16:1) [endoplasmic reticulum membrane] SLIME rxn | phosphatidylcholine (1-18:1, 2-16:1) [endoplasmic reticulum membrane] => 0.254413 C16:1 chain [cytoplasm] + 0.282467 C18:1 chain [cytoplasm] + 0.742074 phosphatidylcholine backbone [endoplasmic reticulum membrane] | several | - | - | -
phosphatidylcholine (1-16:0, 2-18:1) [endoplasmic reticulum membrane] SLIME rxn | phosphatidylcholine (1-16:0, 2-18:1) [endoplasmic reticulum membrane] => 0.256429 C16:0 chain [cytoplasm] + 0.282467 C18:1 chain [cytoplasm] + 0.760089 phosphatidylcholine backbone [endoplasmic reticulum membrane] | several | - | - | -
phosphatidylcholine (1-16:1, 2-18:1) [endoplasmic reticulum membrane] SLIME rxn | phosphatidylcholine (1-16:1, 2-18:1) [endoplasmic reticulum membrane] => 0.254413 C16:1 chain [cytoplasm] + 0.282467 C18:1 chain [cytoplasm] + 0.758073 phosphatidylcholine backbone [endoplasmic reticulum membrane] | several | - | - | -
phosphatidylcholine (1-18:0, 2-18:1) [endoplasmic reticulum membrane] SLIME rxn | phosphatidylcholine (1-18:0, 2-18:1) [endoplasmic reticulum membrane] => 0.284483 C18:0 chain [cytoplasm] + 0.282467 C18:1 chain [cytoplasm] + 0.772143 phosphatidylcholine backbone [endoplasmic reticulum membrane] | several | - | - | -
phosphatidylcholine (1-18:1, 2-18:1) [endoplasmic reticulum membrane] SLIME rxn | phosphatidylcholine (1-18:1, 2-18:1) [endoplasmic reticulum membrane] => 0.564934 C18:1 chain [cytoplasm] + 0.770127 phosphatidylcholine backbone [endoplasmic reticulum membrane] | several | - | - | -
triglyceride (1-16:0, 2-16:1, 3-16:0) [endoplasmic reticulum membrane] SLIME rxn | triglyceride (1-16:0, 2-16:1, 3-16:0) [endoplasmic reticulum membrane] => 0.512858 C16:0 chain [cytoplasm] + 0.254413 C16:1 chain [cytoplasm] + 0.80532 triglyceride backbone [endoplasmic reticulum membrane] | several | - | - | -
triglyceride transport, ER membrane-cytoplasm | triglyceride backbone [endoplasmic reticulum membrane] <=> triglyceride backbone [cytoplasm] | several | - | - | -
triglyceride (1-16:0, 2-18:1, 3-16:0) [endoplasmic reticulum membrane] SLIME rxn | triglyceride (1-16:0, 2-18:1, 3-16:0) [endoplasmic reticulum membrane] => 0.512858 C16:0 chain [cytoplasm] + 0.282467 C18:1 chain [cytoplasm] + 0.833373 triglyceride backbone [endoplasmic reticulum membrane] | several | - | - | -
triglyceride (1-16:1, 2-16:1, 3-16:0) [endoplasmic reticulum membrane] SLIME rxn | triglyceride (1-16:1, 2-16:1, 3-16:0) [endoplasmic reticulum membrane] => 0.256429 C16:0 chain [cytoplasm] + 0.508826 C16:1 chain [cytoplasm] + 0.803304 triglyceride backbone [endoplasmic reticulum membrane] | several | - | - | -
triglyceride (1-16:1, 2-18:1, 3-16:0) [endoplasmic reticulum membrane] SLIME rxn | triglyceride (1-16:1, 2-18:1, 3-16:0) [endoplasmic reticulum membrane] => 0.256429 C16:0 chain [cytoplasm] + 0.254413 C16:1 chain [cytoplasm] + 0.282467 C18:1 chain [cytoplasm] + 0.831358 triglyceride backbone [endoplasmic reticulum membrane] | several | - | - | -
triglyceride (1-18:0, 2-16:1, 3-16:0) [endoplasmic reticulum membrane] SLIME rxn | triglyceride (1-18:0, 2-16:1, 3-16:0) [endoplasmic reticulum membrane] => 0.284483 C18:0 chain [cytoplasm] + 0.256429 C16:0 chain [cytoplasm] + 0.254413 C16:1 chain [cytoplasm] + 0.833373 triglyceride backbone [endoplasmic reticulum membrane] | several | - | - | -
triglyceride (1-18:0, 2-18:1, 3-16:0) [endoplasmic reticulum membrane] SLIME rxn | triglyceride (1-18:0, 2-18:1, 3-16:0) [endoplasmic reticulum membrane] => 0.284483 C18:0 chain [cytoplasm] + 0.256429 C16:0 chain [cytoplasm] + 0.282467 C18:1 chain [cytoplasm] + 0.861427 triglyceride backbone [endoplasmic reticulum membrane] | several | - | - | -
triglyceride (1-18:1, 2-16:1, 3-16:0) [endoplasmic reticulum membrane] SLIME rxn | triglyceride (1-18:1, 2-16:1, 3-16:0) [endoplasmic reticulum membrane] => 0.256429 C16:0 chain [cytoplasm] + 0.254413 C16:1 chain [cytoplasm] + 0.282467 C18:1 chain [cytoplasm] + 0.831358 triglyceride backbone [endoplasmic reticulum membrane] | several | - | - | -
triglyceride (1-18:1, 2-18:1, 3-16:0) [endoplasmic reticulum membrane] SLIME rxn | triglyceride (1-18:1, 2-18:1, 3-16:0) [endoplasmic reticulum membrane] => 0.256429 C16:0 chain [cytoplasm] + 0.564934 C18:1 chain [cytoplasm] + 0.859411 triglyceride backbone [endoplasmic reticulum membrane] | several | - | - | -
triglyceride (1-16:0, 2-16:1, 3-16:1) [endoplasmic reticulum membrane] SLIME rxn | triglyceride (1-16:0, 2-16:1, 3-16:1) [endoplasmic reticulum membrane] => 0.256429 C16:0 chain [cytoplasm] + 0.508826 C16:1 chain [cytoplasm] + 0.803304 triglyceride backbone [endoplasmic reticulum membrane] | several | - | - | -
triglyceride (1-16:0, 2-18:1, 3-16:1) [endoplasmic reticulum membrane] SLIME rxn | triglyceride (1-16:0, 2-18:1, 3-16:1) [endoplasmic reticulum membrane] => 0.256429 C16:0 chain [cytoplasm] + 0.254413 C16:1 chain [cytoplasm] + 0.282467 C18:1 chain [cytoplasm] + 0.831358 triglyceride backbone [endoplasmic reticulum membrane] | several | - | - | -
triglyceride (1-16:1, 2-16:1, 3-16:1) [endoplasmic reticulum membrane] SLIME rxn | triglyceride (1-16:1, 2-16:1, 3-16:1) [endoplasmic reticulum membrane] => 0.763239 C16:1 chain [cytoplasm] + 0.801288 triglyceride backbone [endoplasmic reticulum membrane] | several | - | - | -
triglyceride (1-16:1, 2-18:1, 3-16:1) [endoplasmic reticulum membrane] SLIME rxn | triglyceride (1-16:1, 2-18:1, 3-16:1) [endoplasmic reticulum membrane] => 0.508826 C16:1 chain [cytoplasm] + 0.282467 C18:1 chain [cytoplasm] + 0.829342 triglyceride backbone [endoplasmic reticulum membrane] | several | - | - | -
triglyceride (1-18:0, 2-16:1, 3-16:1) [endoplasmic reticulum membrane] SLIME rxn | triglyceride (1-18:0, 2-16:1, 3-16:1) [endoplasmic reticulum membrane] => 0.284483 C18:0 chain [cytoplasm] + 0.508826 C16:1 chain [cytoplasm] + 0.831358 triglyceride backbone [endoplasmic reticulum membrane] | several | - | - | -
triglyceride (1-18:0, 2-18:1, 3-16:1) [endoplasmic reticulum membrane] SLIME rxn | triglyceride (1-18:0, 2-18:1, 3-16:1) [endoplasmic reticulum membrane] => 0.284483 C18:0 chain [cytoplasm] + 0.254413 C16:1 chain [cytoplasm] + 0.282467 C18:1 chain [cytoplasm] + 0.859411 triglyceride backbone [endoplasmic reticulum membrane] | several | - | - | -
triglyceride (1-18:1, 2-16:1, 3-16:1) [endoplasmic reticulum membrane] SLIME rxn | triglyceride (1-18:1, 2-16:1, 3-16:1) [endoplasmic reticulum membrane] => 0.508826 C16:1 chain [cytoplasm] + 0.282467 C18:1 chain [cytoplasm] + 0.829342 triglyceride backbone [endoplasmic reticulum membrane] | several | - | - | -
triglyceride (1-18:1, 2-18:1, 3-16:1) [endoplasmic reticulum membrane] SLIME rxn | triglyceride (1-18:1, 2-18:1, 3-16:1) [endoplasmic reticulum membrane] => 0.254413 C16:1 chain [cytoplasm] + 0.564934 C18:1 chain [cytoplasm] + 0.857395 triglyceride backbone [endoplasmic reticulum membrane] | several | - | - | -
triglyceride (1-16:0, 2-16:1, 3-18:0) [endoplasmic reticulum membrane] SLIME rxn | triglyceride (1-16:0, 2-16:1, 3-18:0) [endoplasmic reticulum membrane] => 0.284483 C18:0 chain [cytoplasm] + 0.256429 C16:0 chain [cytoplasm] + 0.254413 C16:1 chain [cytoplasm] + 0.833373 triglyceride backbone [endoplasmic reticulum membrane] | several | - | - | -
triglyceride (1-16:0, 2-18:1, 3-18:0) [endoplasmic reticulum membrane] SLIME rxn | triglyceride (1-16:0, 2-18:1, 3-18:0) [endoplasmic reticulum membrane] => 0.284483 C18:0 chain [cytoplasm] + 0.256429 C16:0 chain [cytoplasm] + 0.282467 C18:1 chain [cytoplasm] + 0.861427 triglyceride backbone [endoplasmic reticulum membrane] | several | - | - | -
triglyceride (1-16:1, 2-16:1, 3-18:0) [endoplasmic reticulum membrane] SLIME rxn | triglyceride (1-16:1, 2-16:1, 3-18:0) [endoplasmic reticulum membrane] => 0.284483 C18:0 chain [cytoplasm] + 0.508826 C16:1 chain [cytoplasm] + 0.831358 triglyceride backbone [endoplasmic reticulum membrane] | several | - | - | -
triglyceride (1-16:1, 2-18:1, 3-18:0) [endoplasmic reticulum membrane] SLIME rxn | triglyceride (1-16:1, 2-18:1, 3-18:0) [endoplasmic reticulum membrane] => 0.284483 C18:0 chain [cytoplasm] + 0.254413 C16:1 chain [cytoplasm] + 0.282467 C18:1 chain [cytoplasm] + 0.859411 triglyceride backbone [endoplasmic reticulum membrane] | several | - | - | -
triglyceride (1-18:0, 2-16:1, 3-18:0) [endoplasmic reticulum membrane] SLIME rxn | triglyceride (1-18:0, 2-16:1, 3-18:0) [endoplasmic reticulum membrane] => 0.568965 C18:0 chain [cytoplasm] + 0.254413 C16:1 chain [cytoplasm] + 0.861427 triglyceride backbone [endoplasmic reticulum membrane] | several | - | - | -
triglyceride (1-18:0, 2-18:1, 3-18:0) [endoplasmic reticulum membrane] SLIME rxn | triglyceride (1-18:0, 2-18:1, 3-18:0) [endoplasmic reticulum membrane] => 0.568965 C18:0 chain [cytoplasm] + 0.282467 C18:1 chain [cytoplasm] + 0.889481 triglyceride backbone [endoplasmic reticulum membrane] | several | - | - | -
triglyceride (1-18:1, 2-16:1, 3-18:0) [endoplasmic reticulum membrane] SLIME rxn | triglyceride (1-18:1, 2-16:1, 3-18:0) [endoplasmic reticulum membrane] => 0.284483 C18:0 chain [cytoplasm] + 0.254413 C16:1 chain [cytoplasm] + 0.282467 C18:1 chain [cytoplasm] + 0.859411 triglyceride backbone [endoplasmic reticulum membrane] | several | - | - | -
triglyceride (1-18:1, 2-18:1, 3-18:0) [endoplasmic reticulum membrane] SLIME rxn | triglyceride (1-18:1, 2-18:1, 3-18:0) [endoplasmic reticulum membrane] => 0.284483 C18:0 chain [cytoplasm] + 0.564934 C18:1 chain [cytoplasm] + 0.887465 triglyceride backbone [endoplasmic reticulum membrane] | several | - | - | -
triglyceride (1-16:0, 2-16:1, 3-18:1) [endoplasmic reticulum membrane] SLIME rxn | triglyceride (1-16:0, 2-16:1, 3-18:1) [endoplasmic reticulum membrane] => 0.256429 C16:0 chain [cytoplasm] + 0.254413 C16:1 chain [cytoplasm] + 0.282467 C18:1 chain [cytoplasm] + 0.831358 triglyceride backbone [endoplasmic reticulum membrane] | several | - | - | -
triglyceride (1-16:0, 2-18:1, 3-18:1) [endoplasmic reticulum membrane] SLIME rxn | triglyceride (1-16:0, 2-18:1, 3-18:1) [endoplasmic reticulum membrane] => 0.256429 C16:0 chain [cytoplasm] + 0.564934 C18:1 chain [cytoplasm] + 0.859411 triglyceride backbone [endoplasmic reticulum membrane] | several | - | - | -
triglyceride (1-16:1, 2-16:1, 3-18:1) [endoplasmic reticulum membrane] SLIME rxn | triglyceride (1-16:1, 2-16:1, 3-18:1) [endoplasmic reticulum membrane] => 0.508826 C16:1 chain [cytoplasm] + 0.282467 C18:1 chain [cytoplasm] + 0.829342 triglyceride backbone [endoplasmic reticulum membrane] | several | - | - | -
triglyceride (1-16:1, 2-18:1, 3-18:1) [endoplasmic reticulum membrane] SLIME rxn | triglyceride (1-16:1, 2-18:1, 3-18:1) [endoplasmic reticulum membrane] => 0.254413 C16:1 chain [cytoplasm] + 0.564934 C18:1 chain [cytoplasm] + 0.857395 triglyceride backbone [endoplasmic reticulum membrane] | several | - | - | -
triglyceride (1-18:0, 2-16:1, 3-18:1) [endoplasmic reticulum membrane] SLIME rxn | triglyceride (1-18:0, 2-16:1, 3-18:1) [endoplasmic reticulum membrane] => 0.284483 C18:0 chain [cytoplasm] + 0.254413 C16:1 chain [cytoplasm] + 0.282467 C18:1 chain [cytoplasm] + 0.859411 triglyceride backbone [endoplasmic reticulum membrane] | several | - | - | -
triglyceride (1-18:0, 2-18:1, 3-18:1) [endoplasmic reticulum membrane] SLIME rxn | triglyceride (1-18:0, 2-18:1, 3-18:1) [endoplasmic reticulum membrane] => 0.284483 C18:0 chain [cytoplasm] + 0.564934 C18:1 chain [cytoplasm] + 0.887465 triglyceride backbone [endoplasmic reticulum membrane] | several | - | - | -
triglyceride (1-18:1, 2-16:1, 3-18:1) [endoplasmic reticulum membrane] SLIME rxn | triglyceride (1-18:1, 2-16:1, 3-18:1) [endoplasmic reticulum membrane] => 0.254413 C16:1 chain [cytoplasm] + 0.564934 C18:1 chain [cytoplasm] + 0.857395 triglyceride backbone [endoplasmic reticulum membrane] | several | - | - | -
triglyceride (1-18:1, 2-18:1, 3-18:1) [endoplasmic reticulum membrane] SLIME rxn | triglyceride (1-18:1, 2-18:1, 3-18:1) [endoplasmic reticulum membrane] => 0.8474 C18:1 chain [cytoplasm] + 0.885449 triglyceride backbone [endoplasmic reticulum membrane] | several | - | - | -
heme a transport | heme a [mitochondrion] <=> heme a [cytoplasm] | several | - | - | -
ceramide-1 (C24) [Golgi] SLIME rxn | ceramide-1 (C24) [Golgi] => 0.284483 C18:0 chain [cytoplasm] + 0.368644 C24:0 chain [cytoplasm] + 0.652142 ceramide backbone [Golgi] | several | - | - | -
ceramide-1 (C26) [Golgi] SLIME rxn | ceramide-1 (C26) [Golgi] => 0.284483 C18:0 chain [cytoplasm] + 0.396698 C26:0 chain [cytoplasm] + 0.680196 ceramide backbone [Golgi] | several | - | - | -
ceramide-2 (C24) [Golgi] SLIME rxn | ceramide-2 (C24) [Golgi] => 0.284483 C18:0 chain [cytoplasm] + 0.368644 C24:0 chain [cytoplasm] + 0.668141 ceramide backbone [Golgi] | several | - | - | -
ceramide-2 (C26) [Golgi] SLIME rxn | ceramide-2 (C26) [Golgi] => 0.284483 C18:0 chain [cytoplasm] + 0.396698 C26:0 chain [cytoplasm] + 0.696195 ceramide backbone [Golgi] | several | - | - | -
ceramide-4 (C24) [Golgi] SLIME rxn | ceramide-4 (C24) [Golgi] => 0.284483 C18:0 chain [cytoplasm] + 0.368644 C24:0 chain [cytoplasm] + 0.70014 ceramide backbone [Golgi] | several | - | - | -
ceramide-4 (C26) [Golgi] SLIME rxn | ceramide-4 (C26) [Golgi] => 0.284483 C18:0 chain [cytoplasm] + 0.396698 C26:0 chain [cytoplasm] + 0.728194 ceramide backbone [Golgi] | several | - | - | -
phytosphingosine [endoplasmic reticulum] SLIME rxn | phytosphingosine [endoplasmic reticulum] => 0.284483 C18:0 chain [cytoplasm] + 0.317513 long-chain base backbone [endoplasmic reticulum] | several | - | - | -
long-chain base transport | long-chain base backbone [endoplasmic reticulum] => long-chain base backbone [cytoplasm] | several | - | - | -
phytosphingosine 1-phosphate [endoplasmic reticulum] SLIME rxn | phytosphingosine 1-phosphate [endoplasmic reticulum] => 0.284483 C18:0 chain [cytoplasm] + 0.397493 long-chain base phosphate backbone [endoplasmic reticulum] | several | - | - | -
long-chain base phosphate transport | long-chain base phosphate backbone [endoplasmic reticulum] => long-chain base phosphate backbone [cytoplasm] | several | - | - | -
sphinganine [endoplasmic reticulum] SLIME rxn | sphinganine [endoplasmic reticulum] => 0.284483 C18:0 chain [cytoplasm] + 0.302521 long-chain base backbone [endoplasmic reticulum] | several | - | - | -
sphinganine 1-phosphate [endoplasmic reticulum] SLIME rxn | sphinganine 1-phosphate [endoplasmic reticulum] => 0.284483 C18:0 chain [cytoplasm] + 0.380485 long-chain base phosphate backbone [endoplasmic reticulum] | several | - | - | -
sn-2-acyl-1-lysophosphatidylinositol (16:1) [endoplasmic reticulum membrane] SLIME rxn | sn-2-acyl-1-lysophosphatidylinositol (16:1) [endoplasmic reticulum membrane] => 0.254413 C16:1 chain [cytoplasm] + 0.564567 sn-2-acyl-1-lysophosphatidylinositol backbone [endoplasmic reticulum membrane] | several | - | - | -
sn-2-acyl-1-lysophosphatidylinositol transport | sn-2-acyl-1-lysophosphatidylinositol backbone [endoplasmic reticulum membrane] => sn-2-acyl-1-lysophosphatidylinositol backbone [cytoplasm] | several | - | - | -
sn-2-acyl-1-lysophosphatidylinositol (18:1) [endoplasmic reticulum membrane] SLIME rxn | sn-2-acyl-1-lysophosphatidylinositol (18:1) [endoplasmic reticulum membrane] => 0.282467 C18:1 chain [cytoplasm] + 0.592621 sn-2-acyl-1-lysophosphatidylinositol backbone [endoplasmic reticulum membrane] | several | - | - | -
phosphatidylglycerol (1-16:0, 2-16:1) [mitochondrial membrane] SLIME rxn | phosphatidylglycerol (1-16:0, 2-16:1) [mitochondrial membrane] => 0.256429 C16:0 chain [cytoplasm] + 0.254413 C16:1 chain [cytoplasm] + 0.720965 phosphatidylglycerol backbone [mitochondrial membrane] | several | - | - | -
phosphatidylglycerol transport | phosphatidylglycerol backbone [mitochondrial membrane] => phosphatidylglycerol backbone [cytoplasm] | several | - | - | -
phosphatidylglycerol (1-16:1, 2-16:1) [mitochondrial membrane] SLIME rxn | phosphatidylglycerol (1-16:1, 2-16:1) [mitochondrial membrane] => 0.508826 C16:1 chain [cytoplasm] + 0.71895 phosphatidylglycerol backbone [mitochondrial membrane] | several | - | - | -
phosphatidylglycerol (1-18:0, 2-16:1) [mitochondrial membrane] SLIME rxn | phosphatidylglycerol (1-18:0, 2-16:1) [mitochondrial membrane] => 0.284483 C18:0 chain [cytoplasm] + 0.254413 C16:1 chain [cytoplasm] + 0.749019 phosphatidylglycerol backbone [mitochondrial membrane] | several | - | - | -
phosphatidylglycerol (1-18:1, 2-16:1) [mitochondrial membrane] SLIME rxn | phosphatidylglycerol (1-18:1, 2-16:1) [mitochondrial membrane] => 0.254413 C16:1 chain [cytoplasm] + 0.282467 C18:1 chain [cytoplasm] + 0.747003 phosphatidylglycerol backbone [mitochondrial membrane] | several | - | - | -
phosphatidylglycerol (1-16:0, 2-18:1) [mitochondrial membrane] SLIME rxn | phosphatidylglycerol (1-16:0, 2-18:1) [mitochondrial membrane] => 0.256429 C16:0 chain [cytoplasm] + 0.282467 C18:1 chain [cytoplasm] + 0.749019 phosphatidylglycerol backbone [mitochondrial membrane] | several | - | - | -
phosphatidylglycerol (1-16:1, 2-18:1) [mitochondrial membrane] SLIME rxn | phosphatidylglycerol (1-16:1, 2-18:1) [mitochondrial membrane] => 0.254413 C16:1 chain [cytoplasm] + 0.282467 C18:1 chain [cytoplasm] + 0.747003 phosphatidylglycerol backbone [mitochondrial membrane] | several | - | - | -
cardiolipin (1-16:0, 2-16:1, 3-16:0, 4-16:1) [mitochondrial membrane] SLIME rxn | cardiolipin (1-16:0, 2-16:1, 3-16:0, 4-16:1) [mitochondrial membrane] => 0.512858 C16:0 chain [cytoplasm] + 0.508826 C16:1 chain [cytoplasm] + 1.35185 cardiolipin backbone [mitochondrial membrane] | several | - | - | -
cardiolipin transport | cardiolipin backbone [mitochondrial membrane] => cardiolipin backbone [cytoplasm] | several | - | - | -
cardiolipin (1-16:0, 2-16:1, 3-16:1, 4-16:1) [mitochondrial membrane] SLIME rxn | cardiolipin (1-16:0, 2-16:1, 3-16:1, 4-16:1) [mitochondrial membrane] => 0.256429 C16:0 chain [cytoplasm] + 0.763239 C16:1 chain [cytoplasm] + 1.34782 cardiolipin backbone [mitochondrial membrane] | several | - | - | -
cardiolipin (1-16:0, 2-16:1, 3-18:0, 4-16:1) [mitochondrial membrane] SLIME rxn | cardiolipin (1-16:0, 2-16:1, 3-18:0, 4-16:1) [mitochondrial membrane] => 0.284483 C18:0 chain [cytoplasm] + 0.256429 C16:0 chain [cytoplasm] + 0.508826 C16:1 chain [cytoplasm] + 1.37991 cardiolipin backbone [mitochondrial membrane] | several | - | - | -
cardiolipin (1-16:0, 2-16:1, 3-18:1, 4-16:1) [mitochondrial membrane] SLIME rxn | cardiolipin (1-16:0, 2-16:1, 3-18:1, 4-16:1) [mitochondrial membrane] => 0.256429 C16:0 chain [cytoplasm] + 0.508826 C16:1 chain [cytoplasm] + 0.282467 C18:1 chain [cytoplasm] + 1.37587 cardiolipin backbone [mitochondrial membrane] | several | - | - | -
cardiolipin (1-16:0, 2-16:1, 3-16:0, 4-18:1) [mitochondrial membrane] SLIME rxn | cardiolipin (1-16:0, 2-16:1, 3-16:0, 4-18:1) [mitochondrial membrane] => 0.512858 C16:0 chain [cytoplasm] + 0.254413 C16:1 chain [cytoplasm] + 0.282467 C18:1 chain [cytoplasm] + 1.37991 cardiolipin backbone [mitochondrial membrane] | several | - | - | -
cardiolipin (1-16:0, 2-16:1, 3-16:1, 4-18:1) [mitochondrial membrane] SLIME rxn | cardiolipin (1-16:0, 2-16:1, 3-16:1, 4-18:1) [mitochondrial membrane] => 0.256429 C16:0 chain [cytoplasm] + 0.508826 C16:1 chain [cytoplasm] + 0.282467 C18:1 chain [cytoplasm] + 1.37587 cardiolipin backbone [mitochondrial membrane] | several | - | - | -
cardiolipin (1-16:1, 2-16:1, 3-16:0, 4-16:1) [mitochondrial membrane] SLIME rxn | cardiolipin (1-16:1, 2-16:1, 3-16:0, 4-16:1) [mitochondrial membrane] => 0.256429 C16:0 chain [cytoplasm] + 0.763239 C16:1 chain [cytoplasm] + 1.34984 cardiolipin backbone [mitochondrial membrane] | several | - | - | -
cardiolipin (1-16:1, 2-16:1, 3-16:1, 4-16:1) [mitochondrial membrane] SLIME rxn | cardiolipin (1-16:1, 2-16:1, 3-16:1, 4-16:1) [mitochondrial membrane] => 1.01765 C16:1 chain [cytoplasm] + 1.3458 cardiolipin backbone [mitochondrial membrane] | several | - | - | -
cardiolipin (1-16:1, 2-16:1, 3-18:0, 4-16:1) [mitochondrial membrane] SLIME rxn | cardiolipin (1-16:1, 2-16:1, 3-18:0, 4-16:1) [mitochondrial membrane] => 0.284483 C18:0 chain [cytoplasm] + 0.763239 C16:1 chain [cytoplasm] + 1.37789 cardiolipin backbone [mitochondrial membrane] | several | - | - | -
cardiolipin (1-16:1, 2-16:1, 3-18:1, 4-16:1) [mitochondrial membrane] SLIME rxn | cardiolipin (1-16:1, 2-16:1, 3-18:1, 4-16:1) [mitochondrial membrane] => 0.763239 C16:1 chain [cytoplasm] + 0.282467 C18:1 chain [cytoplasm] + 1.37386 cardiolipin backbone [mitochondrial membrane] | several | - | - | -
cardiolipin (1-16:1, 2-16:1, 3-16:0, 4-18:1) [mitochondrial membrane] SLIME rxn | cardiolipin (1-16:1, 2-16:1, 3-16:0, 4-18:1) [mitochondrial membrane] => 0.256429 C16:0 chain [cytoplasm] + 0.508826 C16:1 chain [cytoplasm] + 0.282467 C18:1 chain [cytoplasm] + 1.37789 cardiolipin backbone [mitochondrial membrane] | several | - | - | -
cardiolipin (1-16:1, 2-16:1, 3-16:1, 4-18:1) [mitochondrial membrane] SLIME rxn | cardiolipin (1-16:1, 2-16:1, 3-16:1, 4-18:1) [mitochondrial membrane] => 0.763239 C16:1 chain [cytoplasm] + 0.282467 C18:1 chain [cytoplasm] + 1.37386 cardiolipin backbone [mitochondrial membrane] | several | - | - | -
cardiolipin (1-18:0, 2-16:1, 3-16:0, 4-16:1) [mitochondrial membrane] SLIME rxn | cardiolipin (1-18:0, 2-16:1, 3-16:0, 4-16:1) [mitochondrial membrane] => 0.284483 C18:0 chain [cytoplasm] + 0.256429 C16:0 chain [cytoplasm] + 0.508826 C16:1 chain [cytoplasm] + 1.37991 cardiolipin backbone [mitochondrial membrane] | several | - | - | -
cardiolipin (1-18:0, 2-16:1, 3-16:1, 4-16:1) [mitochondrial membrane] SLIME rxn | cardiolipin (1-18:0, 2-16:1, 3-16:1, 4-16:1) [mitochondrial membrane] => 0.284483 C18:0 chain [cytoplasm] + 0.763239 C16:1 chain [cytoplasm] + 1.37587 cardiolipin backbone [mitochondrial membrane] | several | - | - | -
cardiolipin (1-18:0, 2-16:1, 3-18:0, 4-16:1) [mitochondrial membrane] SLIME rxn | cardiolipin (1-18:0, 2-16:1, 3-18:0, 4-16:1) [mitochondrial membrane] => 0.568965 C18:0 chain [cytoplasm] + 0.508826 C16:1 chain [cytoplasm] + 1.40796 cardiolipin backbone [mitochondrial membrane] | several | - | - | -
cardiolipin (1-18:0, 2-16:1, 3-18:1, 4-16:1) [mitochondrial membrane] SLIME rxn | cardiolipin (1-18:0, 2-16:1, 3-18:1, 4-16:1) [mitochondrial membrane] => 0.284483 C18:0 chain [cytoplasm] + 0.508826 C16:1 chain [cytoplasm] + 0.282467 C18:1 chain [cytoplasm] + 1.40393 cardiolipin backbone [mitochondrial membrane] | several | - | - | -
cardiolipin (1-18:0, 2-16:1, 3-16:0, 4-18:1) [mitochondrial membrane] SLIME rxn | cardiolipin (1-18:0, 2-16:1, 3-16:0, 4-18:1) [mitochondrial membrane] => 0.284483 C18:0 chain [cytoplasm] + 0.256429 C16:0 chain [cytoplasm] + 0.254413 C16:1 chain [cytoplasm] + 0.282467 C18:1 chain [cytoplasm] + 1.40796 cardiolipin backbone [mitochondrial membrane] | several | - | - | -
cardiolipin (1-18:0, 2-16:1, 3-16:1, 4-18:1) [mitochondrial membrane] SLIME rxn | cardiolipin (1-18:0, 2-16:1, 3-16:1, 4-18:1) [mitochondrial membrane] => 0.284483 C18:0 chain [cytoplasm] + 0.508826 C16:1 chain [cytoplasm] + 0.282467 C18:1 chain [cytoplasm] + 1.40393 cardiolipin backbone [mitochondrial membrane] | several | - | - | -
cardiolipin (1-18:1, 2-16:1, 3-16:0, 4-16:1) [mitochondrial membrane] SLIME rxn | cardiolipin (1-18:1, 2-16:1, 3-16:0, 4-16:1) [mitochondrial membrane] => 0.256429 C16:0 chain [cytoplasm] + 0.508826 C16:1 chain [cytoplasm] + 0.282467 C18:1 chain [cytoplasm] + 1.37789 cardiolipin backbone [mitochondrial membrane] | several | - | - | -
cardiolipin (1-18:1, 2-16:1, 3-16:1, 4-16:1) [mitochondrial membrane] SLIME rxn | cardiolipin (1-18:1, 2-16:1, 3-16:1, 4-16:1) [mitochondrial membrane] => 0.763239 C16:1 chain [cytoplasm] + 0.282467 C18:1 chain [cytoplasm] + 1.37386 cardiolipin backbone [mitochondrial membrane] | several | - | - | -
cardiolipin (1-18:1, 2-16:1, 3-18:0, 4-16:1) [mitochondrial membrane] SLIME rxn | cardiolipin (1-18:1, 2-16:1, 3-18:0, 4-16:1) [mitochondrial membrane] => 0.284483 C18:0 chain [cytoplasm] + 0.508826 C16:1 chain [cytoplasm] + 0.282467 C18:1 chain [cytoplasm] + 1.40594 cardiolipin backbone [mitochondrial membrane] | several | - | - | -
cardiolipin (1-18:1, 2-16:1, 3-18:1, 4-16:1) [mitochondrial membrane] SLIME rxn | cardiolipin (1-18:1, 2-16:1, 3-18:1, 4-16:1) [mitochondrial membrane] => 0.508826 C16:1 chain [cytoplasm] + 0.564934 C18:1 chain [cytoplasm] + 1.40191 cardiolipin backbone [mitochondrial membrane] | several | - | - | -

Subsystem: Transport